Path2Models BMID000000142837: Fructose and mannose metabolism
Organism: Chlamydia trachomatis L2b/Ams4
6 reactions and 7 genes.
The model assigns no subsystems; reactions are grouped by the KEGG pathway of their KEGG reaction, so a group may be only a fragment of its pathway. Arrows are two-way because the pipeline did not curate directions.

1. ATP:D-fructose-6-phosphate 1-phosphotransferase (MNXR39694_i), EC 2.7.1.11
   H(+) + D-fructofuranose 1,6-bisphosphate(4-) + ADP <=> ATP + beta-D-fructofuranose 6-phosphate(2-)  (intracellular)
   Genes: L2BAMS4_00207
   KEGG R00756, R04779

2. diphosphate:D-fructose-6-phosphate 1-phosphotransferase (MNXR39690_i), EC 2.7.1.90
   H(+) + D-fructofuranose 1,6-bisphosphate(4-) + phosphate <=> diphosphate(3-) + beta-D-fructofuranose 6-phosphate(2-)  (intracellular)
   Genes: L2BAMS4_00209 or L2BAMS4_00207 or MetaCyc_GJU4_214_MONOMER or MetaCyc_GJU4_216_MONOMER
   KEGG R00764, R02073

3. D-Fructose-1,6-bisphosphate 1-phosphohydrolase (MNXR39683_i), EC 3.1.3.11
   H2O + D-fructofuranose 1,6-bisphosphate(4-) <=> beta-D-fructofuranose 6-phosphate(2-) + phosphate  (intracellular)
   Genes: L2BAMS4_00207
   KEGG R00762, R04780

4. D-fructose-1,6-bisphosphate D-glyceraldehyde-3-phosphate-lyase (glycerone-phosphate-forming) (MNXR2184_i), EC 4.1.2.13
   D-fructofuranose 1,6-bisphosphate(4-) <=> D-glyceraldehyde 3-phosphate + glycerone phosphate  (intracellular)
   Genes: MetaCyc_GJU4_226_MONOMER
   KEGG R01068, R01070

5. D-glyceraldehyde-3-phosphate aldose-ketose-isomerase (MNXR5115_i), EC 5.3.1.1
   glycerone phosphate <=> D-glyceraldehyde 3-phosphate  (intracellular)
   Genes: L2BAMS4_00338 or MetaCyc_GJU4_346_MONOMER
   KEGG R01015

6. D-Fructose 1-phosphate D-glyceraldehyde-3-phosphate-lyase (MNXR2185_i), EC 4.1.2.13
   D-glyceraldehyde + glycerone phosphate <=> D-fructofuranose 1-phosphate(2-)  (intracellular)
   Genes: MetaCyc_GJU4_226_MONOMER
   KEGG R02568